Ubiquinone and other terpenoid-quinone biosynthesis in Streptococcus thermophilus (strain ATCC BAA-250 / LMG 18311)
Subsystem of Path2Models BMID000000141855, a genome-scale metabolic model of Streptococcus thermophilus (strain ATCC BAA-250 / LMG 18311). It holds 3 reactions and 1 gene.
The model assigns no subsystems; reactions are grouped by the KEGG pathway of their KEGG reaction, so a group may be only a fragment of its pathway. Arrows are two-way because the pipeline did not curate directions.

1. 2-polyprenylphenol,NADPH:oxygen oxidoreductase (6-hydroxylating)
   H2O + NADP(+) + 2-Polyprenyl-6-hydroxyphenol ⇌ H(+) + dioxygen + 2-Polyprenylphenol + NADPH  (intracellular)
   Genes: stu1062

2. R04987, EC 1.14.13.-
   3-(all-trans-octaprenyl)benzene-1,2-diol + H2O + NADP(+) ⇌ H(+) + 2-octaprenylphenol + dioxygen + NADPH  (intracellular)
   Genes: stu1062

3. L-tyrosine:2-oxoglutarate aminotransferase, EC 2.6.1.1, 2.6.1.5, 2.6.1.57, 2.6.1.9
   2-oxoglutarate + L-tyrosine zwitterion ⇌ 3-(4-hydroxyphenyl)pyruvate + L-glutamate  (intracellular)